Vitamin B6 metabolism in an organism or community that the file does not name
Subsystem of Ochrobactrum_SEED_model (davidarturolr/BCOM4102), a genome-scale metabolic model of an organism or community that the file does not name. It holds 13 reactions and 9 genes.
The model file names no subsystems; reactions are grouped by the subsystem or pathway that their identifiers have in BiGG, VMH, KEGG or MetaCyc, so a group may be only a fragment of its pathway.

- H2O + NAD + D-Erythrose4-phosphate -> NADH + 2 H+ + 4-Phosphoerythronate in the cytosol_0. D-erythrose 4-phosphate:NAD+ oxidoreductase (EC 1.2.1.72), encoded by fig|6666666.757262.peg.2317.
- NAD + 4-(Phosphonooxy)-threonine <-> NADH + H+ + 2-Amino-3-oxo-4-phosphonooxybutyrate in the cytosol_0. NAD-dependent threonine 4-phosphate dehydrogenase (EC 1.1.1.262), encoded by fig|6666666.757262.peg.1024 or fig|6666666.757262.peg.1024.
- H+ + 2-Amino-3-oxo-4-phosphonooxybutyrate -> CO2 + 3-Amino-2-oxopropyl phosphate in the cytosol_0. rxn05116, encoded by fig|6666666.757262.peg.1024.
- 1-deoxy-D-xylulose5-phosphate + 3-Amino-2-oxopropyl phosphate -> 2 H2O + Phosphate + H+ + Pyridoxine phosphate in the cytosol_0. pyridoxine 5'-phosphate synthase (EC 2.6.99.2), encoded by fig|6666666.757262.peg.1790.
- ATP + Pyridoxol <-> ADP + H+ + Pyridoxine phosphate in the cytosol_0. ATP pyridoxine 5 phosphotransferase (EC 2.7.1.-, 2.7.1.35), encoded by fig|6666666.757262.peg.2414 or fig|6666666.757262.peg.831.
- O2 + Pyridoxine phosphate -> Pyridoxal phosphate + H2O2 in the cytosol_0. Pyridoxine 5-phosphate:oxygen oxidoreductase (deaminating) (EC 1.4.3.5), encoded by fig|6666666.757262.peg.767.
- ATP + Pyridoxal <-> ADP + Pyridoxal phosphate + H+ in the cytosol_0. ATP:pyridoxal 5'-phosphotransferase (EC 2.7.1.35), encoded by fig|6666666.757262.peg.2414 or fig|6666666.757262.peg.831.
- 2 H2O + H+ + 2-(Acetamidomethylene)succinate -> CO2 + NH3 + Acetate + 4-Oxobutanoate in the cytosol_0. 2 Acetamidomethylenesuccinate amidohydrolase deaminating decarboxylating (EC 3.5.1.29), encoded by fig|6666666.757262.peg.36.
- H2O + 4-(Phosphonooxy)-threonine -> Phosphate + 4-Hydroxy-L-threonine in the cytosol_0. O-Phospho-4-hydroxy-L-threonine phospho-lyase (adding water) (EC 4.2.3.1), encoded by fig|6666666.757262.peg.840.
- ATP + PM <-> ADP + H+ + Pyridoxamine phosphate in the cytosol_0. ATP:pyridoxal 5'-phosphotransferase (EC 2.7.1.35), encoded by fig|6666666.757262.peg.2414 or fig|6666666.757262.peg.831.
- H2O + O2 + Pyridoxamine phosphate -> NH3 + Pyridoxal phosphate + H2O2 in the cytosol_0. Pyridoxamine-5'-phosphate:oxygen oxidoreductase (deaminating) (EC 1.4.3.5), encoded by fig|6666666.757262.peg.767.
- 2-Oxoglutarate + 4-(Phosphonooxy)-threonine <-> L-Glutamate + 2-Oxo-3-hydroxy-4-phosphobutanoate in the cytosol_0. O-Phospho-4-hydroxy-L-threonine:2-oxoglutarate aminotransferase (EC 2.6.1.52), encoded by fig|6666666.757262.peg.2283.
- L-Glutamine + D-Ribulose5-phosphate + Glyceraldehyde3-phosphate -> L-Glutamate + H+ + Pyridoxal phosphate + 3 H2O + Phosphate in the cytosol_0. Pyridoxal 5 phosphate synthase, encoded by unknown gene.

Genes: fig|6666666.757262.peg.1790, fig|6666666.757262.peg.2317, fig|6666666.757262.peg.767, fig|6666666.757262.peg.1024, fig|6666666.757262.peg.2414, fig|6666666.757262.peg.831, fig|6666666.757262.peg.36, fig|6666666.757262.peg.840, fig|6666666.757262.peg.2283